Transport, Outer Membrane in an organism or community that the file does not name
Subsystem of SRR9220087.asm1 (Gibbons-Lab/2021_microbiome_course_data), a genome-scale metabolic model of an organism or community that the file does not name. It holds 15 reactions.
The model file names no subsystems; reactions are grouped by the subsystem or pathway that their identifiers have in BiGG, VMH, KEGG or MetaCyc, so a group may be only a fragment of its pathway.

1. 4 Oxopentanoate transport via diffusion
   4 Oxopentanoate [extracellular space] <-> 4 Oxopentanoate [periplasm]

2. L Carnosine transport via diffusion  extracellular to periplasm
   L-Carnosine [extracellular space] <-> L-Carnosine [periplasm]

3. Creatine transport via diffusion  extracellular to periplasm
   Creatine cytosol [extracellular space] <-> Creatine cytosol [periplasm]

4. Ferric-dicitrate transport via ton system (extracellular)
   Fe(III)dicitrate [extracellular space] + H+ [periplasm] -> Fe(III)dicitrate [periplasm] + H+ [cytosol]

5. Fe-enterobactin transport via ton system (extracellular)
   Fe-enterobactin [extracellular space] + H+ [periplasm] -> Fe-enterobactin [periplasm] + H+ [cytosol]

6. L Glycinylglycine transport via diffusion  extracellular to periplasm
   Glycylglycine [extracellular space] <-> Glycylglycine [periplasm]

7. Bicarbonate transport via diffusion (extracellular to periplasm)
   Bicarbonate [extracellular space] <-> Bicarbonate [periplasm]

8. Indole 3 acetate transport  exterior
   Indole 3 acetate [periplasm] <-> Indole 3 acetate [extracellular space]

9. Inosine transport via diffusion (extracellular to periplasm)
   Inosine [extracellular space] <-> Inosine [periplasm]

10. Maltohexaose transport via diffusion (extracellular to periplasm) irreversible
   Maltohexaose [extracellular space] -> Maltohexaose [periplasm]

11. MaltoseMaltotriose transport via diffusion (extracellular to periplasm) irreversible
   Maltose [extracellular space] -> Maltose [periplasm]

12. Protoheme transport irreversible out via diffusion (periplasm to extracellular)
   Protoheme [periplasm] -> Protoheme [extracellular space]

13. R 3 Hydroxy acid transport diffusion C101  extracellular to periplasm
   3 Hydroxy 4Z decenic acid [periplasm] <-> 3 Hydroxy 4Z decenic acid [extracellular space]

14. Salmochelin S4 Fe III transport via ton system extracellular
   H+ [periplasm] + Salmochelin-S4-Fe-III [extracellular space] -> H+ [cytosol] + Salmochelin-S4-Fe-III [periplasm]

15. Trinitrotoluene transport via diffusion  extracellular to periplasm  irreversible
   2 4 6 Trinitrotoluene [extracellular space] -> 2 4 6 Trinitrotoluene [periplasm]